One subsystem of 1089544.3 (emmamglass/ProbioticsAndWomensHealth), a genome-scale metabolic model of Amycolatopsis benzoatilytica AK 16/65: 16 reactions and 46 genes.
The model file names no subsystems; reactions are grouped by the subsystem or pathway that their identifiers have in BiGG, VMH, KEGG or MetaCyc, so a group may be only a fragment of its pathway.
The model names genes by KEGG entries, such as mfu:LILAB_29860. These are probably homologs, not this organism's own genes.

reaction | equation | compartment | EC | gene rule | PMID
4-imidazolone-5-propanoate amidohydrolase | 4-Imidazolone-5-propanoate + H2O => N-Formimino-L-glutamate | cytosol | 3.5.2.7 | mfu:LILAB_29860 or bana:BARAN1_0593 or amyc:CU254_04940 or strr:EKD16_16285 | -
N-Formimino-L-glutamate iminohydrolase | H2O + N-Formimino-L-glutamate <=> N-Formyl-L-glutamate + NH3 | cytosol | 3.5.3.13 | ccx:COCOR_00958 | -
Imidazole acetaldehyde:NAD+ oxidoreductase | Imidazole acetaldehyde + H2O + NAD <=> 4-Imidazoleacetate + NADH + 2 H+ | cytosol | 1.2.1.3 | amyc:CU254_02975 or bof:FQV39_05435 or amq:AMETH_3200 or psul:AU252_01555 or tfu:Tfu_0744 or gru:GCWB2_03205 or amd:AMED_1401 or pdx:Psed_2161 or amyy:YIM_23080 or nml:Namu_1348 or sco:SCO5679 or rop:ROP_pROB01-04030 or art:Arth_2001 or paut:Pdca_29420 or cnc:CNE_BB1p05400 | -
Phosphoribosyladenosine Triphosphate:Pyrophosphate Phosphoribosyltransferase | ATP + PRPP => PPi + H+ + Phosphoribosyl-ATP | cytosol | 2.4.2.17 | amyc:CU254_18170 | -
Phosphoribosyl-Atp Pyrophosphatase | Phosphoribosyl-ATP + H2O => Phosphoribosyl-AMP + PPi + 2 H+ | cytosol | 3.6.1.31 | vff:VITFI_CDS0187 or aoi:AORI_3804 | -
1-(5-phospho-D-ribosyl)-AMP 1,6-hydrolase | H2O + Phosphoribosyl-AMP <=> phosphoribosylformiminoaicar-phosphate | cytosol | 3.5.4.19 | vff:VITFI_CDS0187 or amyc:CU254_09305 | -
1-(5-Phosphoribosyl)-5-[(5-Phosphoribosylamino)Methylideneamino]Imidazole-4-Carboxamide Ketol-Isomerase | phosphoribosylformiminoaicar-phosphate <=> phosphoribulosylformimino-AICAR-phosphate | cytosol | 5.3.1.16 | bao:BAMF_3334 | -
GLUTAMIDOTRANS-RXN | L-Glutamine + phosphoribulosylformimino-AICAR-phosphate => D-erythro-imidazol-glycerol-phosphate + L-Glutamate + H+ + AICAR | cytosol | 2.4.2.-, 4.1.3.-, 4.3.2.10 | amyc:CU254_09300 or rsy:RSUY_05230 or sync:CB0101_13045 or amyc:CU254_09250 | -
5-Amino-2-oxopentanoate:2-oxoglutarate aminotransferase | imidazole acetol-phosphate + L-Glutamate <=> L-histidinol-phosphate + 2-Oxoglutarate | cytosol | 2.6.1.9 | amyc:CU254_09180 or amyc:CU254_28520 or amyc:CU254_40675 | -
HISTIDPHOS-RXN | H2O + L-histidinol-phosphate => Phosphate + L-Histidinol | cytosol | 3.1.3.15 | amyc:CU254_03360 or ald:GFH31_11815 | -
Histidinol dehydrogenase | L-Histidinol + NAD <=> NADH + H+ + L-Histidinal | cytosol | 1.1.1.23 | bcv:Bcav_2396 or amyc:CU254_09175 | -
Histidinal dehydrogenase | L-Histidinal + H2O + NAD <=> L-Histidine + NADH + 2 H+ | cytosol | 1.1.1.23 | bcv:Bcav_2396 or amyc:CU254_09175 | -
S-adenosyl-L-methionine:L-histidine Nalpha-methyltransferase | 3 S-Adenosyl-L-methionine + L-Histidine <=> Hercynine + 3 S-Adenosyl-homocysteine + 3 H+ | cytosol | 2.1.1.44 | scl:sce7073 or amyc:CU254_17960 or alo:CRK56189 | -
L-Histidine Ammonia-Lyase (Urocanate-Forming) | L-Histidine => Urocanate + NH3 | cytosol | 4.3.1.3 | ssx:SACTE_0104 or amyc:CU254_00910 or cof:FOZ74_06770 or amyc:CU254_04920 | -
4,5-Dihydro-4-oxo-5-imidazolepropanoate hydro-lyase | 4-Imidazolone-5-propanoate <=> H2O + Urocanate | cytosol | 4.2.1.49 | rsa:RSal33209_1322 or nbe:Back2_24320 | -
D-erythro-1-(Imidazol-4-yl)glycerol 3-phosphate hydro-lyase | D-erythro-imidazol-glycerol-phosphate => H2O + imidazole acetol-phosphate | cytosol | 4.2.1.19 | amyc:CU254_09185 | -

Subsystem: Histidine metabolism